Cardiolipin Biosynthesis CL(18:2(9Z,12Z)/20:3(11Z,14Z,17Z)/20:3(11Z,14Z,17Z)/18:4(6Z,9Z,12Z,15Z)) (PW249904)

Organism: Homo sapiens
Category: Metabolic

Description:
Cardiolipin (CL) is an important component of the inner mitochondrial membrane where it constitutes about 20% of the total lipid composition. It is essential for the optimal function of numerous enzymes that are involved in mitochondrial energy metabolism (Wikipedia). Cardiolipin biosynthesis occurs mainly in the mitochondria, but there also exists an alternative synthesis route for CDP-diacylglycerol that takes place in the endoplasmic reticulum. This second route may supplement this pathway. All membrane-localized enzymes are coloured dark green in the image. First, dihydroxyacetone phosphate (or glycerone phosphate) from glycolysis is used by the cytosolic enzyme glycerol-3-phosphate dehydrogenase [NAD(+)] to synthesize sn-glycerol 3-phosphate. Second, the mitochondrial outer membrane enzyme glycerol-3-phosphate acyltransferase esterifies an acyl-group to the sn-1 position of sn-glycerol 3-phosphate to form 1-acyl-sn-glycerol 3-phosphate (lysophosphatidic acid or LPA). Third, the enzyme 1-acyl-sn-glycerol-3-phosphate acyltransferase converts LPA into phosphatidic acid (PA or 1,2-diacyl-sn-glycerol 3-phosphate) by esterifying an acyl-group to the sn-2 position of the glycerol backbone. PA is then transferred to the inner mitochondrial membrane to continue cardiolipin synthesis. Fourth, magnesium-dependent phosphatidate cytidylyltransferase catalyzes the conversion of PA into CDP-diacylglycerol. Fifth, CDP-diacylglycerol--glycerol-3-phosphate 3-phosphatidyltransferase synthesizes phosphatidylglycerophosphate (PGP). Sixth, phosphatidylglycerophosphatase and protein-tyrosine phosphatase dephosphorylates PGP to form phosphatidylglycerol (PG). Last, cardiolipin synthase catalyzes the synthesis of cardiolipin by transferring a phosphatidyl group from a second CDP-diacylglycerol to PG. It requires a divalent metal cation cofactor.

Reactions among these elements:
1. Dihydroxyacetone phosphate + NADH => Glycerol 3-phosphate + NAD; catalysed by Glycerol-3-phosphate dehydrogenase [NAD(+)], cytoplasmic (GPD1)
2. Linoleoyl-CoA + Glycerol 3-phosphate => Coenzyme A + LysoPA(18:2(9Z,12Z)/0:0); catalysed by Glycerol-3-phosphate acyltransferase (GPAM), glycerol-3-phosphate acyltransferase

Proteins:
Glycerol-3-phosphate dehydrogenase [NAD(+)], cytoplasmic (GPD1, P21695); 1-Acyl-sn-glycerol-3-phosphate acyltransferase epsilon (AGPAT5, Q9NUQ2); Phosphatidate cytidylyltransferase 2 (CDS2, O95674); CDP-diacylglycerol--glycerol-3-phosphate 3-phosphatidyltransferase, mitochondrial (PGS1, Q32NB8); Phosphatidylglycerophosphatase and protein-tyrosine phosphatase 1 (PTPMT1, Q8WUK0); Cardiolipin synthase (CRLS1, Q9UJA2); Glycerol-3-phosphate acyltransferase

Genes in the diagram:
GPAM

Metabolites:
Coenzyme A; Cytidine monophosphate; Cytidine triphosphate; Dihydroxyacetone phosphate; Eicosatrienoyl-CoA; Glycerol 3-phosphate; Hydrogen Ion; Linoleoyl-CoA; LysoPA(18:2(9Z,12Z)/0:0); NAD; NADH; PG(16:0/16:0); Phosphate; Pyrophosphate; Water

References:
PMID 16678169, PMID 21173190, PMID 22409430, PMID 18238778, PMID 16460752